Terpenoid backbone biosynthesis in an organism or community that the file does not name
Subsystem of bin38.mdl (vicru93/Community-scale-metabolic-modelling-in-AD), a genome-scale metabolic model of an organism or community that the file does not name. It holds 13 reactions and 20 genes.
The model file names no subsystems; reactions are grouped by the subsystem or pathway that their identifiers have in BiGG, VMH, KEGG or MetaCyc, so a group may be only a fragment of its pathway.

1. dimethyallyl diphosphate:NADP+ oxidoreductase, EC 1.17.1.2
   NADPH + H+ + 1-Hydroxy-2-methyl-2-butenyl 4-diphosphate => H2O + NADP + DMAPP  (cytosol)
   Genes: bin38.fa_assembly.RAST.CDS.1789 and bin38.fa_assembly.RAST.CDS.1789_mRNA
   KEGG R07219; MetaNetX MNXR97525

2. Dimethylallyl-diphosphate:isopentenyl-diphosphate, EC 2.5.1.1
   Isopentenyldiphosphate + DMAPP => PPi + H+ + Geranyldiphosphate  (cytosol)
   Rhea 22411; KEGG R01658; MetaNetX MNXR97512

3. Geranyl-diphosphate:isopentenyl-diphosphate geranyltrans-transferase, EC 2.5.1.10
   Isopentenyldiphosphate + Geranyldiphosphate => PPi + H+ + Farnesyldiphosphate  (cytosol)
   Genes: bin38.fa_assembly.RAST.CDS.3395_mRNA and bin38.fa_assembly.RAST.CDS.3395
   Rhea 19364; KEGG R02003; MetaNetX MNXR99634

4. (2E,6E)-farnesyl-diphosphate:isopentenyl-diphosphate farnesyltranstransferase (adding 4 isopentenyl units), EC 2.5.1.30
   4 Isopentenyldiphosphate + Farnesyldiphosphate => 4 PPi + 4 H+ + all-trans-Heptaprenyl diphosphate  (cytosol)
   Genes: bin38.fa_assembly.RAST.CDS.3098_mRNA and bin38.fa_assembly.RAST.CDS.3098
   Rhea 27797, 20837; KEGG R09247; MetaNetX MNXR112684

5. 1-Deoxy-D-xylulose-5-phosphate isomeroreductase, EC 1.1.1.267
   NADP + 2-C-methyl-D-erythritol4-phosphate <=> NADPH + H+ + 1-deoxy-D-xylulose5-phosphate  (cytosol)
   Genes: bin38.fa_assembly.RAST.CDS.917 and bin38.fa_assembly.RAST.CDS.917_mRNA
   Rhea 13720; KEGG R05688; MetaNetX MNXR97830

6. (R)-Mevalonate:NADP+ oxidoreductase (CoA acylating), EC 1.1.1.34
   2 NADPH + 2 H+ + HMG-CoA => 2 NADP + CoA + Mevalonic acid  (cytosol)
   Genes: bin38.fa_assembly.RAST.CDS.2425_mRNA and bin38.fa_assembly.RAST.CDS.2951 and bin38.fa_assembly.RAST.CDS.2425 and bin38.fa_assembly.RAST.CDS.2951_mRNA
   Rhea 15992; KEGG R02082; MetaNetX MNXR141048, MNXR107304

7. 1-hydroxy-2-methyl-2-(E)-butenyl 4-diphosphate reductase (dmpp), EC 1.17.1.2
   NADH + H+ + 1-Hydroxy-2-methyl-2-butenyl 4-diphosphate => H2O + NAD + DMAPP  (cytosol)
   Genes: bin38.fa_assembly.RAST.CDS.1789 and bin38.fa_assembly.RAST.CDS.1789_mRNA
   Rhea 24827, 24828; KEGG R08210; MetaNetX MNXR97524, MNXR111778

8. isopentenyl-diphosphate:NAD+ oxidoreductase, EC 1.17.1.2
   NADH + H+ + 1-Hydroxy-2-methyl-2-butenyl 4-diphosphate => H2O + NAD + Isopentenyldiphosphate  (cytosol)
   Genes: bin38.fa_assembly.RAST.CDS.1789 and bin38.fa_assembly.RAST.CDS.1789_mRNA
   Rhea 24490; KEGG R08209; MetaNetX MNXR100874

9. PPTT, EC 2.5.1.-, 2.5.1.33
   Isopentenyldiphosphate + pendp => PPi + H+ + all-trans-Hexaprenyl diphosphate  (cytosol)
   Genes: bin38.fa_assembly.RAST.CDS.3098_mRNA and bin38.fa_assembly.RAST.CDS.3098
   Rhea 22635; KEGG R05613; MetaNetX MNXR103150

10. CTP: 2-C-Methyl-D-erythritol 4-phosphate cytidylyltransferase, EC 2.7.7.60
   CTP + 2-C-methyl-D-erythritol4-phosphate => PPi + 4--cytidine5-diphospho-2-C-methyl-D-erythritol  (cytosol)
   Genes: bin38.fa_assembly.RAST.CDS.3185 and bin38.fa_assembly.RAST.CDS.3185_mRNA
   Rhea 13432; KEGG R05633; MetaNetX MNXR96807

11. ATP:4-(Cytidine 5'-diphospho)-2-C-methyl-D-erythritol 2-phosphotransferase, EC 2.7.1.148
   ATP + 4--cytidine5-diphospho-2-C-methyl-D-erythritol => ADP + H+ + 2-phospho-4--cytidine5-diphospho-2-C-methyl-D-erythritol  (cytosol)
   Genes: bin38.fa_assembly.RAST.CDS.1484 and bin38.fa_assembly.RAST.CDS.2775_mRNA and bin38.fa_assembly.RAST.CDS.1484_mRNA and bin38.fa_assembly.RAST.CDS.2775
   Rhea 18440, 18438; KEGG R05634; MetaNetX MNXR96558

12. 2-Phospho-4-(cytidine 5'-diphospho)-2-C-methyl-D-erythritol CMP-lyase (cyclizing), EC 4.6.1.12
   2-phospho-4--cytidine5-diphospho-2-C-methyl-D-erythritol <=> CMP + 2-C-methyl-D-erythritol2-4-cyclodiphosphate  (cytosol)
   Genes: bin38.fa_assembly.RAST.CDS.1440 and bin38.fa_assembly.RAST.CDS.1440_mRNA
   Rhea 23865, 23867; KEGG R05637; MetaNetX MNXR101424

13. isopentenyl-diphosphate:NAD(P)+ oxidoreductase, EC 1.17.1.2
   NADPH + H+ + 1-Hydroxy-2-methyl-2-butenyl 4-diphosphate => H2O + NADP + Isopentenyldiphosphate  (cytosol)
   Genes: bin38.fa_assembly.RAST.CDS.1789 and bin38.fa_assembly.RAST.CDS.1789_mRNA
   Rhea 24491; KEGG R05884; MetaNetX MNXR100810, MNXR109914